AGORA2 Streptococcus pneumoniae GA49447, a genome-scale metabolic model of Streptococcus pneumoniae GA49447: subsystems with one or two reactions

Benzoate degradation
1. 4-oxalocrotonate tautomerase (2HMCOXT), EC 5.3.2.6
   2-Hydroxymuconate <-> 4-Oxalocrotonate  (cytosol)
   Genes: SPAR113_RS08560

Fatty acid oxidation
1. Acetyl Coenzyme A Acp Transacylase (ACOATA), EC 2.3.1.38
   acyl carrier protein + Acetyl-CoA <-> Acetyl-ACP + CoA  (cytosol)
   Genes: SPAR113_RS05800 and SPAR113_RS05775
2. Malonyl Coenzyme A-Acp Transacylase (MCOATA), EC 2.3.1.85
   acyl carrier protein + Malonyl-CoA <-> CoA + Malonyl-[acyl-carrier protein]  (cytosol)
   Genes: SPAR113_RS05790

Ascorbate and aldarate metabolism
1. L-ascorbate 6-phosphate lactonase (ASCBPL), EC 3.1.1.-
   L-ascorbate-6-phosphate + H2O -> 3-keto-L-gulonate-6-phosphate + H+  (cytosol)
   Genes: SPAR113_RS13515

Beta-alanine metabolism
1. Aspartate 1-Decarboxylase (ASP1DC), EC 4.1.1.11, 4.1.1.15
   L-aspartate + H+ -> beta-alanine + CO2  (cytosol)

Biotin metabolism
1. biotin-carboxyl-carrier-protein:carbon-dioxide ligase (ADP-forming) (BTNCLi)
   Holocarboxylase (biotin covalent bound to Lys residue of apoC) + ATP + Bicarbonate -> ADP + Carboxybiotin-carboxyl-carrier protein + H+ + phosphate  (cytosol)
   Genes: SPAR113_RS05815 and SPAR113_RS05805 and unknown gene and SPAR113_RS12700

Citric acid cycle
1. fumarate reductase (FRD3), EC 1.3.99.1
   2-Demethylmenaquinol 8 + Fumarate -> 2-Demethylmenaquinone 8 + Succinate  (cytosol)

Nucleotide sugar metabolism
1. Glucose-1-Phosphate Thymidylyltransferase (G1PTT), EC 2.7.7.24
   dTTP + D-Glucose 1-phosphate + H+ -> dTDP-glucose(2-) + Diphosphate  (cytosol)
   Genes: SPAR113_RS05500
2. DTDPglucose 4, 6-Dehydratase (TDPGDH), EC 4.2.1.46
   dTDP-glucose(2-) -> dTDP-4-dehydro-6-deoxy-alpha-D-glucose(2-) + H2O  (cytosol)
   Genes: SPAR113_RS05510

tRNA Charging
1. glutamyl-tRNA reductase (GLUTRR), EC 1.2.1.70
   L-Glutamyl-tRNA(Glu) + H+ + NADPH -> L-Glutamate 1-semialdehyde + NADP+ + tRNA (Glu)  (cytosol)
2. Glutamyl-tRNA synthetase (GLUTRS), EC 6.1.1.17
   ATP + L-glutamate + tRNA (Glu) -> AMP + L-Glutamyl-tRNA(Glu) + Diphosphate  (cytosol)
   Genes: SPAR113_RS13815

Miscellaneous
1. Carboxylic Acid Dissociation (H2CO3D), EC 4.2.1.1
   CO2 + H2O <-> H+ + Bicarbonate  (cytosol)
   Genes: SPAR113_RS03975

Biosynthesis of siderophore group nonribosomal peptides
1. isochorismatase (ICHORT), EC 3.3.2.1
   H2O + Isochorismate -> 2,3-Dihydro-2,3-dihydroxybenzoate + Pyruvate  (cytosol)
   Genes: SPAR113_RS12005

Glyoxylate and dicarboxylate metabolism
1. Phosphoglycolate Phosphatase (PGLYCP), EC 3.1.3.18
   2-phosphonatoglycolate(3-) + H2O -> glycolate + phosphate  (cytosol)
   Genes: SPAR113_RS04330

Oxidative phosphorylation
1. Inorganic Diphosphatase (PPA), EC 3.6.1.1
   H2O + Diphosphate -> H+ + 2 phosphate  (cytosol)
   Genes: SPAR113_RS10910

Lipoate metabolism
1. RE1944 (RE1944C), EC 2.3.1.65
   ATP + Lipoate <-> lipoyl-AMP(1-) + Diphosphate  (cytosol)
   Genes: SPAR113_RS09245

ROS detoxification
1. Superoxide Dismutase (SPODM), EC 1.15.1.1
   2 H+ + 2 superoxide -> Hydrogen peroxide + O2  (cytosol)
   Genes: SPAR113_RS07300
2. hydrogen peroxide reductase (thioredoxin) (THIORDXi), EC 1.11.1.7
   Hydrogen peroxide + Reduced thioredoxin -> 2 H2O + Oxidized thioredoxin  (cytosol)
   Genes: SPAR113_RS12065

Lipopolysaccharide biosynthesis
1. dTDP-4-dehydrorhamnose reductase, reversible (TDPDRRr), EC 1.1.1.133
   dTDP-4-dehydro-6-deoxy-L-mannose(2-) + H+ + NADPH <-> dTDP-L-rhamnose + NADP+  (cytosol)
   Genes: SPAR113_RS05515

Others
1. Peptide-methionine thioredoxin-disulfide S-oxidoreductase (TRDOXOX)
   H2O + Peptide-L-methionine + Oxidized thioredoxin <-> Peptide-L-methionine (R)-S-oxide + Reduced thioredoxin  (cytosol)
   Genes: SPAR113_RS06815 or SPAR113_RS10135

Sulfur metabolism
1. Thioredoxin reductase (EC 1.8.1.9) (TRDRr)
   H+ + NADPH + Oxidized thioredoxin <-> NADP+ + Reduced thioredoxin  (cytosol)
   Genes: SPAR113_RS11060 or SPAR113_RS10555

Methane metabolism
1. D-Xylulose-5-phosphate:formaldehyde glycolaldehydetransferase (X5PGAT)
   formaldehyde + D-xylulose 5-phosphate(2-) <-> glycerone + Glyceraldehyde 3-phosphate  (cytosol)

Unassigned
1. ATP:(R)-Glycerate 3-Phosphotransferase Ec:2.7.1.31 (r0339)
   ATP + D-glycerate -> 3-Phospho-D-glycerate + ADP + H+  (cytosol)
   Genes: SPAR113_RS09165 or SPAR113_RS03825 or SPAR113_RS06405